A KEGG organism pathway
Organism: Pseudomonas tremae (Prokaryotes > Bacteria > other Gammaproteobacteria > Pseudomonas)
Genes are placed on KEGG's reference pathway by orthology. The organism may not use every step.
Only part of this genome's gene assignments is listed here. (part 6 of 7)

Further reactions:
  Guanine <=> GMP. GMP + Diphosphate <=> Guanine + 5-Phospho-alpha-D-ribose 1-diphosphate (R01229, EC 2.4.2.22, 2.4.2.8). Catalysed by hypoxanthine phosphoribosyltransferase: I9H09_04650; xanthine phosphoribosyltransferase: I9H09_00010.
  Xanthine <=> Xanthosine 5'-phosphate. Xanthosine 5'-phosphate + Diphosphate <=> Xanthine + 5-Phospho-alpha-D-ribose 1-diphosphate (R02142, EC 2.4.2.22, 2.4.2.8). Catalysed by hypoxanthine phosphoribosyltransferase: I9H09_04650; xanthine phosphoribosyltransferase: I9H09_00010.
  Xanthosine 5'-phosphate <=> Xanthosine. Xanthosine 5'-phosphate + H2O <=> Xanthosine + Orthophosphate (R02719, EC 3.1.3.5). Catalysed by 5'-nucleotidase: I9H09_15270; 5'/3'-nucleotidase: surE.
  Xanthosine <=> Xanthine. Xanthosine + Orthophosphate <=> Xanthine + alpha-D-Ribose 1-phosphate (R02297, EC 2.4.2.1). Catalysed by purine/pyrimidine-nucleoside phosphorylase: I9H09_08940.
  dGTP <=> dGMP. dGTP + H2O <=> dGMP + Diphosphate (R01855, EC 3.6.1.-). Catalysed by XTP/dITP diphosphohydrolase: rdgB (I9H09_21875).
  dGTP <=> Deoxyguanosine. dGTP + H2O <=> Deoxyguanosine + Triphosphate (R01856, EC 3.1.5.1). Catalysed by dGTPase: I9H09_14920.
  Deoxyguanosine <=> dGMP. dGMP + H2O <=> Deoxyguanosine + Orthophosphate (R01968, EC 3.1.3.5). Catalysed by 5'-nucleotidase: I9H09_15270; 5'/3'-nucleotidase: surE.
  Dihydrofolate <=> Folate. Dihydrofolate + NAD+ <=> Folate + NADH + H+ (R02235, EC 1.5.1.3). Catalysed by dihydrofolate reductase: I9H09_23165.
  Folate <=> Tetrahydrofolate. Tetrahydrofolate + 2 NAD+ <=> Folate + 2 NADH + 2 H+ (R00937, EC 1.5.1.3). Catalysed by dihydrofolate reductase: I9H09_23165.
  Tetrahydrofolate <=> 10-Formyltetrahydrofolate. 10-Formyltetrahydrofolate + H2O <=> Formate + Tetrahydrofolate (R00944, EC 3.5.1.10). Catalysed by formyltetrahydrofolate deformylase: purU (I9H09_18900), purU (I9H09_23090).
  Tetrahydrofolate <=> 10-Formyltetrahydrofolate. L-Methionyl-tRNA + 10-Formyltetrahydrofolate <=> Tetrahydrofolate + N-Formylmethionyl-tRNA (R03940, EC 2.1.2.9). Catalysed by methionyl-tRNA formyltransferase: fmt (I9H09_25540).
  Tetrahydrofolate <=> 5,10-Methenyltetrahydrofolate. 5'-Phosphoribosylglycinamide + 5,10-Methenyltetrahydrofolate + H2O <=> 5'-Phosphoribosyl-N-formylglycinamide + Tetrahydrofolate (R04326, EC 2.1.2.2). Catalysed by phosphoribosylglycinamide formyltransferase 1: purN.
  Folate <=> Tetrahydrofolate. Tetrahydrofolate + 2 NADP+ <=> Folate + 2 NADPH + 2 H+ (R00940, EC 1.5.1.3). Catalysed by dihydrofolate reductase: I9H09_23165.
  Dihydrofolate <=> Folate. Dihydrofolate + NADP+ <=> Folate + NADPH + H+ (R02236, EC 1.5.1.3). Catalysed by dihydrofolate reductase: I9H09_23165.
  Thiosulfate <=> Sulfite. Thiosulfate + Cyanide ion <=> Sulfite + Thiocyanate (R01931, EC 2.8.1.1). Catalysed by thiosulfate/3-mercaptopyruvate sulfurtransferase: I9H09_23240; thiosulfate sulfurtransferase: glpE (I9H09_02095).
  P1,P4-Bis(5'-adenosyl)tetraphosphate <=> ADP. P1,P4-Bis(5'-adenosyl)tetraphosphate + H2O <=> 2 ADP (R00125, EC 3.6.1.41). Catalysed by bis(5'-nucleosyl)-tetraphosphatase (symmetrical): I9H09_02100.
  AMP <=> Adenine. AMP + H2O <=> Adenine + D-Ribose 5-phosphate (R00182, EC 3.2.2.4). Catalysed by AMP nucleosidase: amn (I9H09_20590); pyrimidine/purine-5'-nucleotide nucleosidase: I9H09_08440.
  Adenosine <=> Adenine. Adenosine + Orthophosphate <=> Adenine + alpha-D-Ribose 1-phosphate (R01561, EC 2.4.2.1). Catalysed by purine-nucleoside/S-methyl-5'-thioadenosine phosphorylase / adenosine deaminase: pgeF; purine/pyrimidine-nucleoside phosphorylase: I9H09_08940.
  AMP <=> Adenine. AMP + Diphosphate <=> Adenine + 5-Phospho-alpha-D-ribose 1-diphosphate (R00190, EC 2.4.2.7). Catalysed by adenine phosphoribosyltransferase: I9H09_08800.
  ATP <=> AMP. ATP + H2O <=> AMP + Diphosphate (R00087, EC 3.6.1.9). Catalysed by nucleoside triphosphate diphosphatase: mazG.
  ATP <=> 3',5'-Cyclic AMP. ATP <=> 3',5'-Cyclic AMP + Diphosphate (R00089, EC 4.6.1.1). Catalysed by adenylate cyclase, class 1: I9H09_24985.
  3',5'-Cyclic AMP <=> AMP. 3',5'-Cyclic AMP + H2O <=> AMP (R00191, EC 3.1.4.53). Catalysed by 3',5'-cyclic-AMP phosphodiesterase: I9H09_12915, cpdA (I9H09_21475), I9H09_22935.
  dATP <=> dADP. dATP + Pyruvate <=> dADP + Phosphoenolpyruvate (R01138, EC 2.7.1.40). Catalysed by pyruvate kinase: pyk.
  dADP <=> dAMP. ATP + dAMP <=> ADP + dADP (R01547, EC 2.7.4.3). Catalysed by adenylate kinase: adk.
  dAMP <=> Deoxyadenosine. dAMP + H2O <=> Deoxyadenosine + Orthophosphate (R02088, EC 3.1.3.5). Catalysed by 5'-nucleotidase: I9H09_15270; 5'/3'-nucleotidase: surE.
  Dimethyl sulfone <=> Methanesulfonic acid. Dimethyl sulfone + 2 Reduced FMN + 2 Oxygen <=> Methanesulfonic acid + Formaldehyde + 2 FMN + 2 H2O (R10203, EC 1.14.14.35). Catalysed by dimethylsulfone monooxygenase: sfnG (I9H09_14270).
  Methanesulfonic acid <=> Sulfite. Methanesulfonic acid + Reduced FMN + Oxygen <=> FMN + Sulfite + H2O + Formaldehyde (R10206, EC 1.14.14.34, 1.14.14.5). Catalysed by FMN reductase: ssuE (I9H09_10550); alkanesulfonate monooxygenase: ssuD (I9H09_10475).
  Cob(I)yrinate a,c diamide <=> Adenosyl cobyrinate a,c diamide. Cob(I)yrinate a,c diamide + ATP <=> Adenosyl cobyrinate a,c diamide + Triphosphate (R05220, EC 2.5.1.17). Catalysed by cob(I)alamin adenosyltransferase: cobO.
  1-(5'-Phosphoribosyl)-5-amino-4-imidazolecarboxamide <=> 5-Amino-4-imidazolecarboxyamide. 1-(5'-Phosphoribosyl)-5-amino-4-imidazolecarboxamide + Diphosphate <=> 5-Amino-4-imidazolecarboxyamide + 5-Phospho-alpha-D-ribose 1-diphosphate (R04378, EC 2.4.2.7). Catalysed by adenine phosphoribosyltransferase: I9H09_08800.
  Hypoxanthine <=> Adenine. Adenine + H2O <=> Hypoxanthine + Ammonia (R01244, EC 3.5.4.2). Catalysed by adenine deaminase: I9H09_04015.
  IMP <=> Hypoxanthine. IMP + Diphosphate <=> Hypoxanthine + 5-Phospho-alpha-D-ribose 1-diphosphate (R01132, EC 2.4.2.8). Catalysed by hypoxanthine phosphoribosyltransferase: I9H09_04650.
  Dimethylallyl diphosphate <=> tRNA containing 6-isopentenyladenosine. Dimethylallyl diphosphate + tRNA adenine <=> Diphosphate + tRNA containing 6-isopentenyladenosine (R01122, EC 2.5.1.75). Catalysed by tRNA dimethylallyltransferase: miaA (I9H09_21365).
  3-Methyl-2-oxobutanoic acid <=> L-Valine. L-Valine + Pyruvate <=> 3-Methyl-2-oxobutanoic acid + L-Alanine (R01215, EC 2.6.1.66). Catalysed by alanine-synthesizing transaminase: I9H09_07845.
  alpha-D-Glucose <=> D-Fructose (R00878, EC 5.3.1.5). Catalysed by xylose isomerase: xylA (I9H09_12115).
  D-Fructose <=> D-Fructose 6-phosphate. ATP + D-Fructose <=> ADP + D-Fructose 6-phosphate (R00760, EC 2.7.1.4). Catalysed by fructokinase: I9H09_13420.
  D-Fructose 1-phosphate <=> Glycerone phosphate. D-Fructose 1-phosphate <=> Glycerone phosphate + D-Glyceraldehyde (R02568, EC 4.1.2.13). Catalysed by fructose-bisphosphate aldolase, class II: fba.
  D-Fructose 1-phosphate <=> D-Fructose 1,6-bisphosphate. ATP + D-Fructose 1-phosphate <=> ADP + D-Fructose 1,6-bisphosphate (R13203, EC 2.7.1.56). Catalysed by 1-phosphofructokinase: pfkB (I9H09_03005).
  D-Fructose <=> D-Fructose 1-phosphate. Protein N(pi)-phospho-L-histidine + D-Fructose <=> Protein histidine + D-Fructose 1-phosphate (R03232, EC 2.7.1.202). Catalysed by fructose PTS system EIIBC or EIIC component: I9H09_03010.
  alpha-D-Glucose <=> beta-D-Glucose (R01602, EC 5.1.3.3). Catalysed by aldose 1-epimerase: I9H09_04325, I9H09_13780.
  beta-D-Glucose <=> beta-D-Glucose 6-phosphate. ATP + beta-D-Glucose <=> ADP + beta-D-Glucose 6-phosphate (R01600, EC 2.7.1.2). Catalysed by glucokinase: I9H09_05290.
  CTP <=> CMP. CTP + H2O <=> CMP + Diphosphate (R00515, EC 3.6.1.9, 3.6.1.-). Catalysed by nucleoside triphosphate diphosphatase: mazG; nucleoside triphosphate pyrophosphatase: maf (I9H09_19580).
  CMP <=> Cytosine. CMP + H2O <=> Cytosine + D-Ribose 5-phosphate (R00510, EC 3.2.2.10). Catalysed by pyrimidine/purine-5'-nucleotide nucleosidase: I9H09_08440.
  CMP <=> Cytidine. CMP + H2O <=> Cytidine + Orthophosphate (R00511, EC 3.1.3.5). Catalysed by 5'-nucleotidase: I9H09_15270; 5'/3'-nucleotidase: surE.
  Uracil <=> Cytosine. Cytosine + H2O <=> Uracil + Ammonia (R00974, EC 3.5.4.1). Catalysed by cytosine/creatinine deaminase: I9H09_17595.
  Cytidine <=> Cytosine. Cytidine + Orthophosphate <=> Cytosine + alpha-D-Ribose 1-phosphate (R02296, EC 2.4.2.2). Catalysed by purine/pyrimidine-nucleoside phosphorylase: I9H09_08940.
  CDP <=> CMP. ATP + CMP <=> ADP + CDP (R00512, EC 2.7.4.25). Catalysed by CMP/dCMP kinase: cmk (I9H09_07710).
  dCTP <=> dUTP. dCTP + H2O <=> dUTP + Ammonia (R02325, EC 3.5.4.13). Catalysed by dCTP deaminase: I9H09_18030.
  dUDP <=> dUMP. ATP + dUMP <=> ADP + dUDP (R02098, EC 2.7.4.9). Catalysed by dTMP kinase: I9H09_16625.
  D-Serine <=> Pyruvate. D-Serine <=> Pyruvate + Ammonia (R00221, EC 4.3.1.18). Catalysed by D-serine dehydratase: I9H09_13035.
  L-Serine <=> Dehydroalanine. L-Serine <=> Dehydroalanine + H2O (R00590, EC 4.3.1.17). Catalysed by L-serine dehydratase: I9H09_08320.
  L-Serine <=> 5,10-Methylenetetrahydromethanopterin. L-Serine + 5,6,7,8-Tetrahydromethanopterin <=> 5,10-Methylenetetrahydromethanopterin + Glycine + H2O (R09099, EC 2.1.2.1). Catalysed by glycine hydroxymethyltransferase: I9H09_20335, I9H09_23065.
  N-Acetyl-D-glucosamine <=> N-Acetyl-alpha-D-glucosamine 1-phosphate. N-Acetyl-D-glucosamine + ATP <=> N-Acetyl-alpha-D-glucosamine 1-phosphate + ADP (R08968, EC 2.7.1.162, 2.7.1.-). Catalysed by N-acetylmuramate 1-kinase: I9H09_02130.
  Chitobiose <=> N-Acetyl-D-glucosamine. Chitobiose + H2O <=> 2 N-Acetyl-D-glucosamine (R00022, EC 3.2.1.52). Catalysed by beta-N-acetylhexosaminidase: nagZ (I9H09_10305).
  Uroporphyrinogen I <=> Coproporphyrinogen I. Uroporphyrinogen I <=> Coproporphyrinogen I + 4 CO2 (R04972, EC 4.1.1.37). Catalysed by uroporphyrinogen decarboxylase: hemE.
  Heme <=> Heme O. Heme + H2O + trans,trans-Farnesyl diphosphate <=> Heme O + Diphosphate (R07411, EC 2.5.1.141). Catalysed by heme o synthase: cyoE (I9H09_05465).
  alpha-D-Ribose 1-phosphate <=> D-Ribose 5-phosphate (R01057, EC 5.4.2.2). Catalysed by phosphoglucomutase: I9H09_11990; phosphomannomutase / phosphoglucomutase: I9H09_00145.
  UMP <=> UTP. UTP + H2O <=> UMP + Diphosphate (R00662, EC 3.6.1.9, 3.6.1.-). Catalysed by nucleoside triphosphate diphosphatase: mazG; nucleoside triphosphate pyrophosphatase: maf.
  UMP <=> Uridine. UMP + H2O <=> Uridine + Orthophosphate (R00963, EC 3.1.3.5). Catalysed by 5'-nucleotidase: I9H09_15270; 5'/3'-nucleotidase: surE.
  UMP <=> Uracil. UMP + Diphosphate <=> Uracil + 5-Phospho-alpha-D-ribose 1-diphosphate (R00966, EC 2.4.2.9). Catalysed by uracil phosphoribosyltransferase: upp (I9H09_04645); pyrimidine operon attenuation protein / uracil phosphoribosyltransferase: pyrR (I9H09_21820).
  UMP <=> Uracil. UMP + H2O <=> Uracil + D-Ribose 5-phosphate (R12955, EC 3.2.2.10). Catalysed by pyrimidine/purine-5'-nucleotide nucleosidase: I9H09_08440.
  Thiamin diphosphate <=> Thiamin monophosphate. Thiamin diphosphate + H2O <=> Thiamin monophosphate + Orthophosphate (R00615, EC 3.6.1.-). Catalysed by ribosome biogenesis GTPase / thiamine phosphate phosphatase: rsgA.
  Thiamin diphosphate <=> Thiamin triphosphate. Thiamin diphosphate + ADP <=> Thiamin triphosphate + AMP (R11319, EC 2.7.4.3). Catalysed by adenylate kinase: adk.
  Inositol 1-phosphate <=> myo-Inositol. Inositol 1-phosphate + H2O <=> myo-Inositol + Orthophosphate (R01185, EC 3.1.3.25). Catalysed by myo-inositol-1(or 4)-monophosphatase: I9H09_03525, I9H09_05930.
  myo-Inositol <=> 2,4,6/3,5-Pentahydroxycyclohexanone. myo-Inositol + NAD+ <=> 2,4,6/3,5-Pentahydroxycyclohexanone + NADH + H+ (R01183, EC 1.1.1.18). Catalysed by myo-inositol 2-dehydrogenase / D-chiro-inositol 1-dehydrogenase: I9H09_10370.
  2,4,6/3,5-Pentahydroxycyclohexanone <=> 3D-3,5/4-Trihydroxycyclohexane-1,2-dione. 2,4,6/3,5-Pentahydroxycyclohexanone <=> 3D-3,5/4-Trihydroxycyclohexane-1,2-dione + H2O (R02782, EC 4.2.1.44). Catalysed by inosose dehydratase: iolE (I9H09_10345).
  Menaquinone <=> Menaquinol. Menaquinone + H+ + NADH <=> Menaquinol + NAD+ (R02964, EC 1.6.5.2). Catalysed by NAD(P)H dehydrogenase (quinone): wrbA (I9H09_07410).
  4-Hydroxybenzoate <=> 3,4-Dihydroxybenzoate. 4-Hydroxybenzoate + Oxygen + NADPH + H+ <=> 3,4-Dihydroxybenzoate + NADP+ + H2O (R01298, EC 1.14.13.2). Catalysed by p-hydroxybenzoate 3-monooxygenase: pobA (I9H09_08430).
  2-Polyprenyl-6-methoxyphenol <=> 2-Polyprenyl-6-methoxy-1,4-benzoquinone. 2-Polyprenyl-6-methoxyphenol + Oxygen <=> 2-Polyprenyl-6-methoxy-1,4-benzoquinone + H2O (R08773, EC 1.14.13.-). Catalysed by 2-octaprenyl-6-methoxyphenol hydroxylase: ubiH.
  2-Polyprenyl-6-methoxy-1,4-benzoquinone <=> 2-Polyprenyl-3-methyl-6-methoxy-1,4-benzoquinone. 2-Polyprenyl-6-methoxy-1,4-benzoquinone + S-Adenosyl-L-methionine <=> 2-Polyprenyl-3-methyl-6-methoxy-1,4-benzoquinone + S-Adenosyl-L-homocysteine (R08774). Catalysed by demethylmenaquinone methyltransferase / 2-methoxy-6-polyprenyl-1,4-benzoquinol methylase: ubiE.
  2-Polyprenyl-3-methyl-6-methoxy-1,4-benzoquinone <=> 2-Polyprenyl-3-methyl-5-hydroxy-6-methoxy-1,4-benzoquinone. 2-Polyprenyl-3-methyl-6-methoxy-1,4-benzoquinone + Reduced acceptor + Oxygen <=> 2-Polyprenyl-3-methyl-5-hydroxy-6-methoxy-1,4-benzoquinone + Acceptor + H2O (R08775, EC 1.14.13.-). Catalysed by 3-demethoxyubiquinol 3-hydroxylase: coq7.
  Links Ubiquinol and Ubiquinone. 2 Ubiquinol + Oxygen + 4 H+ <=> 2 Ubiquinone + 2 H2O + 4 H+ (R11325, EC 7.1.1.7). Catalysed by cytochrome bd ubiquinol oxidase subunit II: cydB (I9H09_20395).
  Links Ubiquinol and Ubiquinone. 2 Ubiquinol + Oxygen + 8 H+ <=> 2 Ubiquinone + 2 H2O + 8 H+ (R11335, EC 7.1.1.3). Catalysed by cytochrome o ubiquinol oxidase subunit II: cyoA (I9H09_05445); cytochrome o ubiquinol oxidase subunit I: cyoB (I9H09_05450).
  meso-2,6-Diaminoheptanedioate <=> UDP-N-acetylmuramoyl-L-alanyl-gamma-D-glutamyl-meso-2,6-diaminopimelate. ATP + UDP-N-acetylmuramoyl-L-alanyl-D-glutamate + meso-2,6-Diaminoheptanedioate <=> ADP + Orthophosphate + UDP-N-acetylmuramoyl-L-alanyl-gamma-D-glutamyl-meso-2,6-diaminopimelate (R02788, EC 6.3.2.13). Catalysed by UDP-N-acetylmuramoyl-L-alanyl-D-glutamate--2,6-diaminopimelate ligase: I9H09_19315.
  UDP-N-acetylmuramoyl-L-alanyl-gamma-D-glutamyl-meso-2,6-diaminopimelate <=> UDP-N-acetylmuramoyl-L-alanyl-D-glutamyl-6-carboxy-L-lysyl-D-alanyl-D-alanine. ATP + UDP-N-acetylmuramoyl-L-alanyl-gamma-D-glutamyl-meso-2,6-diaminopimelate + D-Alanyl-D-alanine <=> ADP + Orthophosphate + UDP-N-acetylmuramoyl-L-alanyl-D-glutamyl-6-carboxy-L-lysyl-D-alanyl-D-alanine (R04617, EC 6.3.2.10). Catalysed by UDP-N-acetylmuramoyl-tripeptide--D-alanyl-D-alanine ligase: I9H09_19310.
  UDP-N-acetylmuramoyl-L-alanyl-D-glutamyl-6-carboxy-L-lysyl-D-alanyl-D-alanine <=> Undecaprenyl-diphospho-N-acetylmuramoyl-L-alanyl-D-glutamyl-meso-2,6-diaminopimeloyl-D-alanyl-D-alanine. UDP-N-acetylmuramoyl-L-alanyl-D-glutamyl-6-carboxy-L-lysyl-D-alanyl-D-alanine + di-trans,poly-cis-Undecaprenyl phosphate <=> UMP + Undecaprenyl-diphospho-N-acetylmuramoyl-L-alanyl-D-glutamyl-meso-2,6-diaminopimeloyl-D-alanyl-D-alanine (R05630, EC 2.7.8.13). Catalysed by phospho-N-acetylmuramoyl-pentapeptide-transferase: I9H09_19305.
  Undecaprenyl-diphospho-N-acetylmuramoyl-L-alanyl-D-glutamyl-meso-2,6-diaminopimeloyl-D-alanyl-D-alanine <=> Undecaprenyl-diphospho-N-acetylmuramoyl-(N-acetylglucosamine)-L-alanyl-D-glutamyl-meso-2,6-diaminopimeloyl-D-alanyl-D-alanine. Undecaprenyl-diphospho-N-acetylmuramoyl-L-alanyl-D-glutamyl-meso-2,6-diaminopimeloyl-D-alanyl-D-alanine + UDP-N-acetyl-alpha-D-glucosamine <=> Undecaprenyl-diphospho-N-acetylmuramoyl-(N-acetylglucosamine)-L-alanyl-D-glutamyl-meso-2,6-diaminopimeloyl-D-alanyl-D-alanine + UDP (R05032, EC 2.4.1.227). Catalysed by UDP-N-acetylglucosamine--N-acetylmuramyl-(pentapeptide) pyrophosphoryl-undecaprenol N-acetylglucosamine transferase: murG (I9H09_19290).
  UDP-glucose <=> D-Glucose 1-phosphate. UDP-glucose + H2O <=> UMP + D-Glucose 1-phosphate (R00287, EC 3.6.1.9). Catalysed by nucleoside triphosphate diphosphatase: mazG.
  Sucrose <=> D-Glucose + D-Fructose. Sucrose + H2O <=> D-Fructose + D-Glucose (R00801, EC 3.2.1.26). Catalysed by beta-fructofuranosidase: I9H09_00270.
  D-Glucose <=> Sucrose. D-Glucose + Levan <=> Sucrose + Levan (R05140, EC 2.4.1.10). Catalysed by levansucrase: I9H09_26515.
  Cellobiose <=> D-Glucose. Cellobiose + H2O <=> 2 D-Glucose (R00306, EC 3.2.1.21). Catalysed by beta-glucosidase: I9H09_10970.
  Cellodextrin <=> Cellobiose. Cellodextrin + (n-2) H2O <=> (n-2) D-Glucose + Cellobiose (R02887, EC 3.2.1.21). Catalysed by beta-glucosidase: I9H09_10970.
  beta-D-Glucoside <=> D-Glucose. beta-D-Glucoside + H2O <=> D-Glucose + ROH (R03527, EC 3.2.1.21). Catalysed by beta-glucosidase: I9H09_10970.
  D-Glucuronolactone <=> D-Glucarate. D-Glucuronolactone + NAD+ + 2 H2O <=> D-Glucarate + NADH + H+ (R02957, EC 1.2.1.3). Catalysed by aldehyde dehydrogenase (NAD+): I9H09_08295, I9H09_09725.
  D-Glucarate <=> 5-Dehydro-4-deoxy-D-glucarate. D-Glucarate <=> 5-Dehydro-4-deoxy-D-glucarate + H2O (R02752, EC 4.2.1.40). Catalysed by glucarate dehydratase: gudD (I9H09_11105).
  5-Dehydro-4-deoxy-D-glucarate <=> 2,5-Dioxopentanoate. 5-Dehydro-4-deoxy-D-glucarate <=> 2,5-Dioxopentanoate + H2O + CO2 (R02279, EC 4.2.1.41). Catalysed by 5-dehydro-4-deoxyglucarate dehydratase: kdgD (I9H09_20075).
  D-Glucarate <=> 2-Dehydro-3-deoxy-D-glucarate. D-Glucarate <=> 2-Dehydro-3-deoxy-D-glucarate + H2O (R08056, EC 4.2.1.40). Catalysed by glucarate dehydratase: gudD.
  Indole-3-acetaldehyde <=> Indole-3-acetate. Indole-3-acetaldehyde + NAD+ + H2O <=> Indole-3-acetate + NADH + H+ (R02678, EC 1.2.1.3). Catalysed by aldehyde dehydrogenase (NAD+): I9H09_08295, I9H09_09725.
  (Indol-3-yl)acetamide <=> Indole-3-acetate. (Indol-3-yl)acetamide + H2O <=> Indole-3-acetate + Ammonia (R03096, EC 3.5.1.4). Catalysed by amidase: I9H09_20325.
  4-Hydroxybenzoyl-CoA <=> 4-Hydroxybenzoate. 4-Hydroxybenzoyl-CoA + H2O <=> 4-Hydroxybenzoate + CoA (R01301, EC 3.1.2.23). Catalysed by 4-hydroxybenzoyl-CoA thioesterase: ybgC (I9H09_06945).
  3-Hydroxyanthranilate <=> Cinnavalininate. 2 3-Hydroxyanthranilate + 4 Oxygen <=> Cinnavalininate + 2 Superoxide + 2 Hydrogen peroxide + 2 H+ (R02670, EC 1.11.1.21, 1.11.1.6). Catalysed by catalase: katE (I9H09_01815), I9H09_09970; catalase-peroxidase: katG.
  Nicotinate D-ribonucleotide <=> Nicotinate. Nicotinate D-ribonucleotide + Diphosphate + ADP + Orthophosphate <=> Nicotinate + 5-Phospho-alpha-D-ribose 1-diphosphate + ATP + H2O + H+ (R01724, EC 6.3.4.21). Catalysed by nicotinate phosphoribosyltransferase: pncB (I9H09_21215).
  Nicotinate <=> Nicotinamide. Nicotinamide + H2O <=> Nicotinate + Ammonia (R01268, EC 3.5.1.19). Catalysed by nicotinamidase/pyrazinamidase: pncA (I9H09_11080).
  Nicotinate D-ribonucleotide <=> Deamino-NAD+. Deamino-NAD+ + H2O <=> AMP + Nicotinate D-ribonucleotide (R03004, EC 3.6.1.22, 3.6.1.9). Catalysed by NAD+ diphosphatase: nudC (I9H09_13325); nucleoside triphosphate diphosphatase: mazG.
  Nicotinate D-ribonucleotide <=> Nicotinate D-ribonucleoside. Nicotinate D-ribonucleotide + H2O <=> Nicotinate D-ribonucleoside + Orthophosphate (R03346, EC 3.1.3.5). Catalysed by 5'-nucleotidase: I9H09_15270; 5'/3'-nucleotidase: surE.
  NAD+ <=> NADP+. NADPH + NAD+ <=> NADP+ + NADH (R00112, EC 1.6.1.1). Catalysed by NAD(P) transhydrogenase: sthA (I9H09_16140).
  dGDP <=> dGTP. dGTP + Pyruvate <=> dGDP + Phosphoenolpyruvate (R01858, EC 2.7.1.40). Catalysed by pyruvate kinase: pyk.
  dGDP <=> dGMP. ATP + dGMP <=> ADP + dGDP (R02090, EC 2.7.4.8). Catalysed by guanylate kinase: gmk.
  dCDP <=> dCMP. ATP + dCMP <=> ADP + dCDP (R01665, EC 2.7.4.25). Catalysed by CMP/dCMP kinase: cmk.
  GDP-mannose <=> GDP-D-mannuronate. GDP-mannose + H2O + 2 NAD+ <=> GDP-D-mannuronate + 2 NADH + 2 H+ (R00880, EC 1.1.1.132). Catalysed by GDP-mannose 6-dehydrogenase: I9H09_05090.
  GDP-D-mannuronate <=> (beta-D-Mannuronate)n. GDP-D-mannuronate + (beta-D-Mannuronate)n <=> (beta-D-Mannuronate)n + GDP (R08692, EC 2.4.1.33). Catalysed by mannuronan synthase: alg8 (I9H09_05085); mannuronan synthase: I9H09_05080.
  (beta-D-Mannuronate)n <=> (Alginate)n (R08693, EC 5.1.3.37). Catalysed by mannuronan 5-epimerase: algG (I9H09_05065).
  L-Alanine <=> D-Alanine (R00401, EC 5.1.1.1). Catalysed by alanine racemase: alr (I9H09_00050).
  4-Guanidinobutanamide <=> 4-Guanidinobutanoate. 4-Guanidinobutanamide + H2O <=> 4-Guanidinobutanoate + Ammonia (R03180, EC 3.5.1.4). Catalysed by amidase: I9H09_20325.
  Indole <=> L-Tryptophan. L-Serine + Indole <=> L-Tryptophan + H2O (R00674, EC 4.2.1.20). Catalysed by tryptophan synthase alpha chain: I9H09_25605; tryptophan synthase beta chain: trpB.
  3-Dehydroshikimate <=> Shikimate. Shikimate + NAD+ <=> 3-Dehydroshikimate + NADH + H+ (R06847, EC 1.1.1.24). Catalysed by quinate/shikimate dehydrogenase (NAD+): I9H09_14835.
  Pyridoxal phosphate <=> Pyridoxamine phosphate. Pyridoxamine phosphate + H2O + Oxygen <=> Pyridoxal phosphate + Ammonia + Hydrogen peroxide (R00277, EC 1.4.3.5). Catalysed by pyridoxamine 5'-phosphate oxidase: pdxH.
  Pyridoxamine phosphate <=> Pyridoxamine. ATP + Pyridoxamine <=> ADP + Pyridoxamine phosphate (R02493, EC 2.7.1.35). Catalysed by pyridoxine kinase: pdxY.
  D-Gluconic acid <=> D-Glucono-1,5-lactone. D-Glucono-1,5-lactone + H2O <=> D-Gluconic acid (R01519, EC 3.1.1.17). Catalysed by gluconolactonase: I9H09_05535.
  D-Glucono-1,5-lactone <=> beta-D-Glucose. beta-D-Glucose + NAD+ <=> D-Glucono-1,5-lactone + NADH + H+ (R01520, EC 1.1.1.47). Catalysed by glucose 1-dehydrogenase: I9H09_14210.
  D-Glucono-1,5-lactone <=> beta-D-Glucose. beta-D-Glucose + NADP+ <=> D-Glucono-1,5-lactone + NADPH + H+ (R01521, EC 1.1.1.47). Catalysed by glucose 1-dehydrogenase: I9H09_14210.
  D-Glucono-1,5-lactone <=> D-Glucose. D-Glucose + Ubiquinone <=> D-Glucono-1,5-lactone + Ubiquinol (R06620, EC 1.1.5.2). Catalysed by quinoprotein glucose dehydrogenase: I9H09_12775, I9H09_18415.
  D-Gluconic acid <=> 6-Phospho-D-gluconate. ATP + D-Gluconic acid <=> ADP + 6-Phospho-D-gluconate (R01737, EC 2.7.1.12). Catalysed by gluconokinase: I9H09_10045.
  O-Phospho-L-serine <=> L-Cysteine. O-Phospho-L-serine + Hydrogen sulfide <=> L-Cysteine + Orthophosphate (R07274, EC 2.5.1.47). Catalysed by cysteine synthase: cysK.
  Tryptamine <=> Indole-3-acetaldehyde. Tryptamine + H2O + Oxygen <=> Indole-3-acetaldehyde + Ammonia + Hydrogen peroxide (R02173, EC 1.4.3.4). Catalysed by monoamine oxidase: I9H09_21965.
  Thymine <=> Thymidine. Thymidine + Orthophosphate <=> Thymine + 2-Deoxy-D-ribose 1-phosphate (R01570, EC 2.4.2.2). Catalysed by purine/pyrimidine-nucleoside phosphorylase: I9H09_08940.
  dTTP <=> dTMP. dTTP + H2O <=> dTMP + Diphosphate (R11323, EC 3.6.1.9, 3.6.1.-). Catalysed by nucleoside triphosphate diphosphatase: mazG; nucleoside triphosphate pyrophosphatase: maf.
  dTMP <=> Thymine. dTMP + H2O <=> Thymine + 2-Deoxy-D-ribose 1-phosphate (R12956, EC 3.2.2.10). Catalysed by pyrimidine/purine-5'-nucleotide nucleosidase: I9H09_08440.
  Thymidine <=> dTMP. dTMP + H2O <=> Thymidine + Orthophosphate (R01569, EC 3.1.3.5). Catalysed by 5'-nucleotidase: I9H09_15270; 5'/3'-nucleotidase: surE.
  7,8-Diaminononanoate <=> 8-Amino-7-(carboxyamino)nonanoate. 7,8-Diaminononanoate + CO2 <=> 8-Amino-7-(carboxyamino)nonanoate (R12933, EC 6.3.3.3). Catalysed by dethiobiotin synthetase: bioD.
  3-Hydroxypimeloyl-CoA <=> 3-Oxopimeloyl-CoA. 3-Hydroxypimeloyl-CoA + NAD+ <=> 3-Oxopimeloyl-CoA + NADH + H+ (R05305, EC 1.1.1.35). Catalysed by 3-hydroxyacyl-CoA dehydrogenase / enoyl-CoA hydratase / 3-hydroxybutyryl-CoA epimerase / enoyl-CoA isomerase: fadB.
  3-Oxopimeloyl-CoA <=> Glutaryl-CoA. 3-Oxopimeloyl-CoA + CoA <=> Glutaryl-CoA + Acetyl-CoA (R05586, EC 2.3.1.16). Catalysed by acetyl-CoA acyltransferase: fadA.
  Biotin <=> Biotinyl-5'-AMP. ATP + Biotin <=> Diphosphate + Biotinyl-5'-AMP (R01074, EC 6.3.4.15). Catalysed by BirA family transcriptional regulator, biotin operon repressor / biotin---[acetyl-CoA-carboxylase] ligase: birA (I9H09_03180).
  Biotinyl-5'-AMP <=> Holo-[carboxylase]. Biotinyl-5'-AMP + Apo-[carboxylase] <=> AMP + Holo-[carboxylase] (R05145, EC 6.3.4.15). Catalysed by BirA family transcriptional regulator, biotin operon repressor / biotin---[acetyl-CoA-carboxylase] ligase: birA.
  (S)-Allantoin <=> (R)(-)-Allantoin (R03925, EC 5.1.99.3). Catalysed by allantoin racemase: I9H09_08270.
  (S)-Ureidoglycolate <=> Urea. (S)-Ureidoglycolate <=> Glyoxylate + Urea (R00776, EC 4.3.2.3). Catalysed by ureidoglycolate lyase: I9H09_09610.
  Urea <=> Urea-1-carboxylate. ATP + Urea + HCO3- <=> ADP + Orthophosphate + Urea-1-carboxylate (R00774, EC 6.3.4.6). Catalysed by urea/guanidine carboxylase: uca (I9H09_18705).
  Urea-1-carboxylate <=> CO2. Urea-1-carboxylate + H2O <=> 2 CO2 + 2 Ammonia (R00005, EC 3.5.1.54). Catalysed by allophanate hydrolase: atzF (I9H09_05600), atzF (I9H09_18710).
  Urea <=> HCO3-. Urea + 2 H2O <=> HCO3- + 2 Ammonia (R13420, EC 3.5.1.5). Catalysed by urease subunit alpha: ureC (I9H09_21085); urease subunit beta: I9H09_21080; urease subunit gamma: ureA (I9H09_21065).
  Starch <=> Dextrin. Starch <=> Dextrin + Maltose (R02112, EC 3.2.1.1). Catalysed by maltose alpha-D-glucosyltransferase / alpha-amylase: treS (I9H09_13135).
  Maltodextrin <=> Maltose. Maltodextrin + H2O <=> Maltose (R11262, EC 3.2.1.1). Catalysed by maltose alpha-D-glucosyltransferase / alpha-amylase: treS.
  Maltose <=> alpha,alpha-Trehalose (R01557, EC 5.4.99.16). Catalysed by maltose alpha-D-glucosyltransferase / alpha-amylase: treS.
  Maltose <=> D-Glucose. Amylose + n D-Glucose <=> n Maltose (R05196, EC 2.4.1.25). Catalysed by 4-alpha-glucanotransferase: malQ.
  Tetrahydrobiopterin <=> 4a-Hydroxytetrahydrobiopterin. L-Phenylalanine + Tetrahydrobiopterin + Oxygen <=> L-Tyrosine + 4a-Hydroxytetrahydrobiopterin (R07211, EC 1.14.16.1). Catalysed by phenylalanine-4-hydroxylase: I9H09_08015.
  4a-Hydroxytetrahydrobiopterin <=> Dihydrobiopterin. 4a-Hydroxytetrahydrobiopterin <=> Dihydrobiopterin + H2O (R04734, EC 4.2.1.96). Catalysed by 4a-hydroxytetrahydrobiopterin dehydratase: I9H09_08010.
  Tetrahydrobiopterin <=> 7,8-Dihydrobiopterin. Tetrahydrobiopterin + NADP+ <=> 7,8-Dihydrobiopterin + NADPH + H+ (R11765, EC 1.5.1.3). Catalysed by dihydrofolate reductase: I9H09_23165.
  O-Acetyl-L-serine <=> S-Sulfo-L-cysteine. O-Acetyl-L-serine + Thiosulfate <=> S-Sulfo-L-cysteine + Acetate (R03132, EC 2.5.1.144). Catalysed by S-sulfo-L-cysteine synthase (O-acetyl-L-serine-dependent): cysM (I9H09_07440).
  Naringenin <=> Naringenin 7-O-beta-D-glucoside. Naringenin 7-O-beta-D-glucoside + H2O <=> Naringenin + beta-D-Glucose (R13081, EC 3.2.1.21). Catalysed by beta-glucosidase: I9H09_10970.
  Tyramine <=> 4-Hydroxyphenylacetaldehyde. Tyramine + H2O + Oxygen <=> 4-Hydroxyphenylacetaldehyde + Ammonia + Hydrogen peroxide (R02382, EC 1.4.3.4). Catalysed by monoamine oxidase: I9H09_21965.
  (S)-4-Hydroxymandelonitrile <=> Dhurrin. Dhurrin + H2O <=> (S)-4-Hydroxymandelonitrile + beta-D-Glucose (R10035, EC 3.2.1.21). Catalysed by beta-glucosidase: I9H09_10970.
  Reduced FMN <=> FMN. Reduced FMN + NADP+ <=> FMN + NADPH + H+ (R05706, EC 1.5.1.38). Catalysed by FMN reductase: ssuE.
  Reduced FMN <=> Dimethylbenzimidazole. Reduced FMN + Oxygen <=> Dimethylbenzimidazole + D-Erythrose 4-phosphate + H2O (R09083, EC 1.13.11.79). Catalysed by 5,6-dimethylbenzimidazole synthase: bluB (I9H09_07530).
  S-Formylglutathione <=> Formate. S-Formylglutathione + H2O <=> Formate + Glutathione (R00527, EC 3.1.2.12). Catalysed by S-formylglutathione hydrolase: fghA (I9H09_06720).
  Molybdoenzyme molybdenum cofactor <=> Guanylyl molybdenum cofactor. Molybdoenzyme molybdenum cofactor + GTP <=> Guanylyl molybdenum cofactor + Diphosphate (R11581, EC 2.7.7.77). Catalysed by molybdenum cofactor guanylyltransferase: mobA (I9H09_14820).
  Molybdoenzyme molybdenum cofactor <=> Cytidylyl molybdenum cofactor. Molybdoenzyme molybdenum cofactor + CTP <=> Cytidylyl molybdenum cofactor + Diphosphate (R11582, EC 2.7.7.76). Catalysed by molybdenum cofactor cytidylyltransferase: I9H09_13580.
  Dopamine <=> 3,4-Dihydroxyphenylacetaldehyde. Dopamine + H2O + Oxygen <=> 3,4-Dihydroxyphenylacetaldehyde + Ammonia + Hydrogen peroxide (R04300, EC 1.4.3.4). Catalysed by monoamine oxidase: I9H09_21965.
  3-Methoxytyramine <=> 3-Methoxy-4-hydroxyphenylacetaldehyde. 3-Methoxytyramine + H2O + Oxygen <=> 3-Methoxy-4-hydroxyphenylacetaldehyde + Hydrogen peroxide + Ammonia (R04890, EC 1.4.3.4). Catalysed by monoamine oxidase: I9H09_21965.
  5-Oxoproline <=> L-Glutamate. ATP + 5-Oxoproline + 2 H2O <=> ADP + Orthophosphate + L-Glutamate (R00251, EC 3.5.2.9). Catalysed by 5-oxoprolinase (ATP-hydrolysing) subunit A: I9H09_21750.
  Propanoate <=> Propanoyl-CoA. ATP + Propanoate + CoA <=> AMP + Diphosphate + Propanoyl-CoA (R00925, EC 6.2.1.1). Catalysed by acetyl-CoA synthetase: acs.
  myo-Inositol 4-phosphate <=> myo-Inositol. myo-Inositol 4-phosphate + H2O <=> myo-Inositol + Orthophosphate (R01186, EC 3.1.3.25). Catalysed by myo-inositol-1(or 4)-monophosphatase: I9H09_03525, I9H09_05930.
  Glycerone <=> Glycerone phosphate. Phosphoenolpyruvate + Glycerone <=> Pyruvate + Glycerone phosphate (R01012, EC 2.7.1.121). Catalysed by phosphoenolpyruvate---glycerone phosphotransferase subunit DhaL: dhaL (I9H09_12820).
  Agmatine <=> N-Carbamoylputrescine. Agmatine + H2O <=> N-Carbamoylputrescine + Ammonia (R01416, EC 3.5.3.12). Catalysed by agmatine deiminase: aguA (I9H09_01200).

This pathway is Metabolic pathways - Pseudomonas tremae.
KEGG pathway ptre01100
